halo_metacycmodel_100 (Halo-GEM): 2-amino-3-carboxymuconate semialdehyde degradation to glutaryl-CoA
Organism: an organism that the file does not name
3 reactions and 3 genes.

1. 2-amino 3-carboxymuconate 6-semialdehyde decarboxylase;2-amino-3-carboxymuconate-6-semialdehyde decarboxylase;aminocarboxymuconate-semialdehyde decarboxylase;2-amino-3-carboxymuconate 6-semialdehyde decarboxylase (AMINO-CARBOXYMUCONATE-SEMIALDEHYDE-RXN), EC 4.1.1.45
   2-amino-3-carboxymuconate-6-semialdehyde + H+ => (2Z,4E)-2-amino-6-oxohexa-2,4-dienoate + CO2  (system)
   Genes: TD01GL000440

2. 2-aminomuconic 6-semialdehyde dehydrogenase;2-aminomuconate-semialdehyde dehydrogenase;2-aminomuconate semialdehyde dehydrogenase;2-aminomucoate semialdehyde dehydrogenase;2-aminomuconate 6-semialdehyde dehydrogenase (1.2.1.32-RXN), EC 1.2.1.32
   (2Z,4E)-2-amino-6-oxohexa-2,4-dienoate + NAD+ + H2O => (2Z,4E)-2-aminomuconate + NADH + H+  (system)
   Genes: TD01GL000433

3. 2-aminomuconate deaminase (3.5.99.5-RXN), EC 3.5.99.5
   (2Z,4E)-2-aminomuconate + H2O => ammonium + (3E)-2-oxohex-3-enedioate  (system)
   Genes: TD01GL000438

Genes: TD01GL000440, TD01GL000438, TD01GL000433